Organism: Saccharomyces cerevisiae
Category: Metabolite Pathway / Metabolic

Summary:
Phosphatidyl ethanolamine reacts with S-adenosylmethionine through a phosphatdylethanolamine N-methyltransferase resulting in the release of hydrogen ion and S-adenosylhomocysteine an a PE-NMe. The PE-NMe reacts with S'-adenosylmethionine through a phosphotidyl-N-methylethanolamine N-methyltransferase resulting in the release of hydrogen ion, s-adenosylhomocysteine and PE-NMe2. The PE-NMe2 reacts with s-adenosylmethionine through a phosphotidyl-N-methylethanolamine N-methyltransferase resuilting in the release of hydrogen ion, s-adenosylhomocysteine and PC

Proteins:
Phosphatidyl-N-methylethanolamine N-methyltransferase (OPI3, P05375); Phosphatidylethanolamine N-methyltransferase (CHO2, P05374)

Metabolites:
Hydrogen Ion; PC(16:1(11Z)/16:1(11Z)); PE(16:1(11Z)/16:1(11Z)); PE-NMe(16:1(11Z)/16:1(11Z)); PE-NMe2(16:1(11Z)/16:1(11Z)); S-Adenosylhomocysteine; S-Adenosylmethionine

Steps:
1. PE(16:1(11Z)/16:1(11Z)) + S-Adenosylmethionine => S-Adenosylhomocysteine + Hydrogen Ion + PE-NMe(16:1(11Z)/16:1(11Z)); enzyme: Phosphatidylethanolamine N-methyltransferase (CHO2); EC 2.1.1.17
2. PE-NMe(16:1(11Z)/16:1(11Z)) + S-Adenosylmethionine => S-Adenosylhomocysteine + Hydrogen Ion + PE-NMe2(16:1(11Z)/16:1(11Z)); enzyme: Phosphatidyl-N-methylethanolamine N-methyltransferase (OPI3); EC 2.1.1.17,2.1.1.71
3. PE-NMe2(16:1(11Z)/16:1(11Z)) + S-Adenosylmethionine => PC(16:1(11Z)/16:1(11Z)) + S-Adenosylhomocysteine + Hydrogen Ion; enzyme: Phosphatidyl-N-methylethanolamine N-methyltransferase (OPI3)

References:
PMID 20656373, PMID 11115895, PMID 16246068, PMID 8585325, PMID 2445736, PMID 9169869, PMID 8840504, PMID 8641269

Pathway: Phosphatidylcholine Biosynthesis PC(16:1(11Z)/16:1(11Z)) (SMP0002601, PW002871)